panAsp_v3 (panAsp-GEM): Tricarboxylic acid cycle and glyoxylate/dicarboxylate metabolism
Organism: Aspergillus
29 reactions and 42 genes.

- isocitrate + NADP(+) → 2-oxoglutarate + CO2 + NADPH in the cytoplasm. NADP-dependent isocitrate dehydrogenase (EC 1.1.1.42), encoded by cluster_458.
- NADP(+) + isocitrate → 2-oxoglutarate + CO2 + NADPH in the peroxisome. NADP-dependent isocitrate dehydrogenase (EC 1.1.1.42), encoded by cluster_458.
- fumarate [cytoplasm] + FADH2 [mitochondrion] → succinate [cytoplasm] + FAD [mitochondrion]. Fumarate reductase (flavoprotein subunit) (EC 1.3.99.1), encoded by cluster_7529.
- (S)-malate + NAD(+) ⇌ NADH + oxaloacetate in the cytoplasm. NAD-dependent malate dehydrogenase (EC 1.1.1.37), encoded by cluster_5222.
- citrate ⇌ acetate + oxaloacetate in the cytoplasm. Citrate lyase (EC 4.1.3.6), encoded by cluster_12801.
- H2O + oxaloacetate → acetate + oxalate in the cytoplasm. Carboxyphosphonoenolpyruvate phosphonomutase (EC 3.7.1.1), encoded by cluster_11536 or cluster_14180.
- oxalate → CO2 + formate in the cytoplasm. Oxalate decarboxylase (EC 4.1.1.2), encoded by cluster_10497 or cluster_8941.
- ATP + citrate + coenzyme A → acetyl-CoA + ADP + oxaloacetate + phosphate in the cytoplasm. ATP citrate synthase (EC 2.3.3.8), encoded by cluster_8633 and cluster_4400.
- isocitrate → glyoxylate + succinate in the peroxisome. Isocitrate lyase (EC 4.1.3.1), encoded by cluster_7327.
- acetyl-CoA + glyoxylate + H2O → coenzyme A + (S)-malate in the peroxisome. Malate synthase (EC 2.3.3.9), encoded by cluster_7234.
- glycoaldehyde + H2O + NAD(+) ⇌ glycolate + NADH in the peroxisome. Glycolaldehyde dehydrogenase (EC 1.2.1.21), no gene assigned.
- NADP(+) + glycolate → glyoxylate + NADPH in the peroxisome. Glyoxylate reductase (EC 1.1.1.79), encoded by cluster_12516 or cluster_5626.
- glycolate + oxygen → hydrogen peroxide + glyoxylate in the peroxisome. Glycolate oxidase (EC 1.1.3.15), encoded by cluster_11048 or cluster_11090 or cluster_1593 or cluster_3265.
- D-glycerate + NAD(+) ⇌ 3-hydroxypyruvate + NADH in the peroxisome. Hydroxypyruvate reductase (EC 1.1.1.29), encoded by cluster_5626.
- NAD(+) + tartrate ⇌ NADH + 2-hydroxy-3-oxosuccinic acid in the cytoplasm. Tartrate dehydrogenase (EC 1.1.1.93), encoded by cluster_1649 or cluster_7107.
- NAD(+) + 2-hydroxy-3-oxosuccinic acid → CO2 + D-glycerate + NADH in the cytoplasm. Oxaloglycolate reductase (decarboxylating) (EC 1.1.1.92), no gene assigned.
- acetyl-CoA + H2O + oxaloacetate ⇌ citrate + coenzyme A in the mitochondrion. Citrate synthase (EC 2.3.3.1), encoded by cluster_5097 or cluster_708 or cluster_8046.
- citrate ⇌ cis-aconitate + H2O in the mitochondrion. Aconitate hydratase (EC 4.2.1.3), encoded by cluster_1366 or cluster_1311.
- cis-aconitate + H2O ⇌ isocitrate in the mitochondrion. Aconitate hydratase (EC 4.2.1.3), encoded by cluster_1366 or cluster_1311.
- isocitrate + NAD(+) → 2-oxoglutarate + CO2 + NADH in the mitochondrion. NAD-dependent isocitrate dehydrogenase (EC 1.1.1.41), encoded by cluster_9362 and cluster_11077.
- 2-oxoglutarate + coenzyme A + NAD(+) → CO2 + NADH + succinyl-CoA in the mitochondrion. Dihydrolipoamide S-succinyltransferase complex (EC 1.2.4.2, 2.3.1.61, 1.8.1.4), encoded by cluster_2012 and cluster_1135 and cluster_1135 and cluster_1135 and cluster_1135 and cluster_7913 and cluster_7274.
- acetoacetate + succinyl-CoA → acetoacetyl-CoA + succinate in the mitochondrion. Succinyl-CoA alpha-ketoacid-CoA transferase (EC 2.8.3.5), encoded by cluster_1491 or cluster_372.
- GDP + phosphate + succinyl-CoA ⇌ coenzyme A + GTP + succinate in the mitochondrion. Succinate-CoA ligase (GDP-forming) (EC 6.2.1.4), encoded by cluster_12525.
- ADP + phosphate + succinyl-CoA ⇌ ATP + coenzyme A + succinate in the mitochondrion. Succinate-CoA ligase (ADP-forming) (EC 6.2.1.5), encoded by cluster_10521 and cluster_2958 and cluster_8485.
- ubiquinone + succinate ⇌ fumarate + ubiquinol in the mitochondrion. Succinate dehydrogenase (flavoprotein subunit) (EC 1.3.5.1), encoded by cluster_13582 and cluster_2109 and cluster_14750.
- FADH2 + fumarate → FAD + succinate in the mitochondrion. Fumarate reductase (flavoprotein subunit) (EC 1.3.99.1), encoded by cluster_5442.
- fumarate + H2O ⇌ (S)-malate in the mitochondrion. Fumarate hydratase (EC 4.2.1.2), encoded by cluster_6396.
- (S)-malate + NAD(+) ⇌ NADH + oxaloacetate in the mitochondrion. NAD-dependent malate dehydrogenase (EC 1.1.1.37), encoded by cluster_5222.
- isocitrate + NADP(+) → 2-oxoglutarate + CO2 + NADPH in the mitochondrion. NADP-dependent isocitrate dehydrogenase (EC 1.1.1.42), encoded by cluster_458.

Genes: cluster_5097, cluster_708, cluster_8046, cluster_1366, cluster_1311, cluster_9362, cluster_11077, cluster_458, cluster_2012, cluster_1135, cluster_7913, cluster_7274, cluster_1491, cluster_372, cluster_12525, cluster_10521, cluster_2958, cluster_8485, cluster_13582, cluster_2109, cluster_14750, cluster_7529, cluster_5442, cluster_6396, cluster_5222, cluster_12801, cluster_8633, cluster_4400, cluster_7234, cluster_7327, cluster_11536, cluster_14180, cluster_10497, cluster_8941, cluster_12516, cluster_5626, cluster_11048, cluster_11090, cluster_1593, cluster_3265, cluster_1649, cluster_7107